One subsystem of EMBL GEMs Clostridium butyricum KNU L09, a genome-scale metabolic model of Clostridium butyricum KNU L09: 3 reactions and 11 genes.
The model file names no subsystems; reactions are grouped by the subsystem or pathway that their identifiers have in BiGG, VMH, KEGG or MetaCyc, so a group may be only a fragment of its pathway.

1. L-arginine transport via ABC system, EC 3.6.3.21
   ATP [cytosol] + H2O [cytosol] + L-Arginine [extracellular space] → ADP [cytosol] + L-Arginine [cytosol] + H+ [cytosol] + Phosphate [cytosol]
   Genes: FF104_RS01645 and FF104_RS00790 and WP_058146843.1

2. Raffinose transport via ABC system (import)
   ATP [cytosol] + H2O [cytosol] + Raffinose [extracellular space] → ADP [cytosol] + H+ [cytosol] + Phosphate [cytosol] + Raffinose [cytosol]
   Genes: WP_058142196.1 and WP_058142197.1 and WP_058142198.1

3. L-threonine transport via ABC system
   ATP [cytosol] + H2O [cytosol] + L-Threonine [extracellular space] → ADP [cytosol] + H+ [cytosol] + Phosphate [cytosol] + L-Threonine [cytosol]
   Genes: WP_002580537.1 and WP_024041082.1 and WP_027635897.1 and WP_058142096.1 and WP_058142097.1

Subsystem: ATP-driven transport